One subsystem of Path2Models BMID000000141737, a genome-scale metabolic model of Francisella tularensis subsp. holarctica (strain FTNF002-00 / FTA): 2 reactions and 2 genes.
The model assigns no subsystems; reactions are grouped by the KEGG pathway of their KEGG reaction, so a group may be only a fragment of its pathway. Arrows are two-way because the pipeline did not curate directions.

1. (S)-3-Hydroxybutanoyl-CoA:NADP+ oxidoreductase, EC 1.1.1.157, 1.1.1.35
   H(+) + acetoacetyl-CoA(4-) + NADPH ⇌ (S)-3-hydroxybutanoyl-CoA(4-) + NADP(+)  (intracellular)
   Genes: FTA_0618

2. Succinyl-CoA:acetyl-CoA C-acyltransferase, EC 2.3.1.-, 2.3.1.16, 2.3.1.174
   CoA + 3-oxoadipyl-CoA(5-) ⇌ acetyl-CoA(4-) + succinyl-CoA(5-)  (intracellular)
   Genes: FTA_0617

Genes: FTA_0618, FTA_0617

Subsystem: Benzoate degradation